Arginine and proline metabolism in Lactiplantibacillus plantarum subsp. plantarum ATCC 14917 = JCM 1149 = CGMCC 1.2437
Subsystem of Lactobacillus plantarum subsp. plantarum ATCC 14917 = JCM 1149 = CGMCC 1.2437 (Tjmoutinho/Lactobacillus), a genome-scale metabolic model of Lactiplantibacillus plantarum subsp. plantarum ATCC 14917 = JCM 1149 = CGMCC 1.2437. It holds 21 reactions and 18 genes.
The model file names no subsystems; reactions are grouped by the subsystem or pathway that their identifiers have in BiGG, VMH, KEGG or MetaCyc, so a group may be only a fragment of its pathway.

1. Creatinine iminohydrolase, EC 3.5.4.1, 3.5.4.21
   H2O + H+ + Creatinine ⇌ NH3 + N-Methylhydantoin  (cytosol)
   Genes: 525338_._16_._peg_._2640

2. 1-Pyrroline-4-hydroxy-2-carboxylate aminohydrolase (decyclizing), EC 3.5.4.22
   NH3 + 2,5-Dioxopentanoate → H2O + H+ + 1-Pyrroline-4-hydroxy-2-carboxylate  (cytosol)
   Genes: 525338_._16_._peg_._2638

3. gamma-glutamyl-gamma aminobutyric acid dehydrogenase, EC 1.2.1.-
   H2O + NADP + gamma-glutamyl-gamma-butyraldehyde → NADPH + 2 H+ + gamma-Glutamyl-GABA  (cytosol)
   Genes: 525338_._16_._peg_._1970

4. N2-Acetyl-L-ornithine:2-oxoglutarate aminotransferase, EC 2.6.1.11
   2-Oxoglutarate + N-Acetylornithine ⇌ L-Glutamate + 2-Acetamido-5-oxopentanoate  (cytosol)
   Genes: 525338_._16_._peg_._954

5. ATP:L-glutamate 5-phosphotransferase, EC 2.7.2.11
   ATP + L-Glutamate ⇌ ADP + L-Glutamyl 5-phosphate  (cytosol)
   Genes: 525338_._16_._peg_._300

6. L-glutamate-5-semialdehyde:NADP+ 5-oxidoreductase (phosphorylating), EC 1.2.1.41
   NADPH + H+ + L-Glutamyl 5-phosphate → NADP + Phosphate + L-Glutamate5-semialdehyde  (cytosol)
   Genes: 525338_._16_._peg_._299

7. L-glutamate 5-semialdehyde dehydratase (spontaneous)
   L-Glutamate5-semialdehyde → H2O + H+ + 1-Pyrroline-5-carboxylate  (cytosol)

8. L-Proline:NADP+ 5-oxidoreductase, EC 1.5.1.2
   NADP + L-Proline ⇌ NADPH + 2 H+ + 1-Pyrroline-5-carboxylate  (cytosol)
   Genes: 525338_._16_._peg_._750

9. L-Proline:NAD+ 5-oxidoreductase, EC 1.5.1.2
   NAD + L-Proline ⇌ NADH + 2 H+ + 1-Pyrroline-5-carboxylate  (cytosol)
   Genes: 525338_._16_._peg_._750

10. Acetyl-CoA:L-glutamate N-acetyltransferase, EC 2.3.1.1
   Acetyl-CoA + L-Glutamate → CoA + H+ + N-Acetyl-L-glutamate  (cytosol)
   Genes: 525338_._16_._peg_._956

11. N2-Acetyl-L-ornithine:L-glutamate N-acetyltransferase, EC 2.3.1.35
   L-Glutamate + N-Acetylornithine ⇌ Ornithine + N-Acetyl-L-glutamate  (cytosol)
   Genes: 525338_._16_._peg_._956

12. L-ornithine carboxy-lyase (putrescine-forming), EC 4.1.1.17
   Ornithine + H+ → CO2 + Putrescine  (cytosol)
   Genes: 525338_._16_._peg_._1243

13. L-Arginine:4-aminobutanoate amidinotransferase, EC 2.1.4.1
   L-Arginine + GABA ⇌ Ornithine + 4-Guanidinobutanoate  (cytosol)
   Genes: 525338_._16_._peg_._2583

14. Carbamoyl-phosphate:L-ornithine carbamoyltransferase, EC 2.1.3.3
   Ornithine + Carbamoylphosphate → Phosphate + H+ + Citrulline  (cytosol)
   Genes: 525338_._16_._peg_._953

15. ATP:N-acetyl-L-glutamate 5-phosphotransferase, EC 2.7.2.8
   ATP + N-Acetyl-L-glutamate ⇌ ADP + n-acetylglutamyl-phosphate  (cytosol)
   Genes: 525338_._16_._peg_._955 or 525338_._16_._peg_._955

16. N-acetyl-L-glutamate-5-semialdehyde:NADP+ 5-oxidoreductase (phosphrylating), EC 1.2.1.38
   NADPH + H+ + n-acetylglutamyl-phosphate → NADP + Phosphate + 2-Acetamido-5-oxopentanoate  (cytosol)
   Genes: 525338_._16_._peg_._957

17. 4-Guanidinobutanamide amidohydrolase, EC 3.5.1.4
   H2O + 4-Guanidinobutanamide → NH3 + 4-Guanidinobutanoate  (cytosol)
   Genes: 525338_._16_._peg_._1094

18. carbamoyl-phosphate:N2-acetyl-L-ornithine carbamoyltransferase, EC 2.1.3.9
   Carbamoylphosphate + N-Acetylornithine → Phosphate + H+ + N-Acetyl-L-citrulline  (cytosol)
   Genes: 525338_._16_._peg_._2420 or 525338_._16_._peg_._2582 or 525338_._16_._peg_._400

19. 4-Aminobutyraldehyde:NAD+ oxidoreductase, EC 1.2.1.3
   H2O + NADP + 4-Aminobutanal → NADPH + 2 H+ + GABA  (cytosol)
   Genes: 525338_._16_._peg_._275

20. 4-aminobutanal:NAD+ 1-oxidoreductase, EC 1.2.1.-, 1.2.1.19, 1.2.1.3
   H2O + NAD + 4-Aminobutanal → NADH + 2 H+ + GABA  (cytosol)
   Genes: 525338_._16_._peg_._275 or 525338_._16_._peg_._1970

21. rxn05126, EC 1.2.1.-
   H2O + NAD + gamma-glutamyl-gamma-butyraldehyde → NADH + 2 H+ + gamma-Glutamyl-GABA  (cytosol)
   Genes: 525338_._16_._peg_._1970

Genes: 525338_._16_._peg_._300, 525338_._16_._peg_._956, 525338_._16_._peg_._2640, 525338_._16_._peg_._1243, 525338_._16_._peg_._2638, 525338_._16_._peg_._1970, 525338_._16_._peg_._954, 525338_._16_._peg_._1094, 525338_._16_._peg_._955, 525338_._16_._peg_._750, 525338_._16_._peg_._2420, 525338_._16_._peg_._2582, 525338_._16_._peg_._400, 525338_._16_._peg_._2583, 525338_._16_._peg_._275, 525338_._16_._peg_._299, 525338_._16_._peg_._957, 525338_._16_._peg_._953